output_orthofinder_from_CFT073 (PaulineGHG/aucomana), a genome-scale metabolic model of an organism or community that the file does not name: subsystems with one or two reactions (part 5 of 5)

sterculate biosynthesis
- S-adenosyl-L-methionine + a [phospholipid]-oleate → a [phospholipid]-dihydrosterculate + S-adenosyl-L-homocysteine + H+ in the cytosol. Cyclopropane-fatty-acyl-phospholipid synthase, encoded by SF1689.

glycogen biosynthesis II (from UDP-D-Glucose)
- a glucosylated glycogenin → a glycogen in the cytosol. 1,4-alpha-glucan branching enzyme, encoded by SF3455.

2-oxoisovalerate decarboxylation to isobutanoyl-CoA
- an [apo BCAA dehydrogenase E2 protein] N6-dihydrolipoyl-L-lysine + NAD+ ⇌ a [BCAA dehydrogenase E2 protein] N6-lipoyl-L-lysine + NADH + H+ in the cytosol. Dihydrolipoamide dehydrogenase, encoded by SF0113.

wax esters biosynthesis II
- a long-chain fatty acid + CoA + ATP → a long-chain fatty acyl-CoA + diphosphate + AMP in the cytosol. Long-chain-fatty-acid--CoA ligase, encoded by SF1423.

alkane biosynthesis II
- a long-chain fatty acid + CoA + ATP → a long-chain fatty acyl-CoA + diphosphate + AMP in the cytosol. Long-chain-fatty-acid--CoA ligase, encoded by SF1423.

long chain fatty acid ester synthesis (engineered)
- a long-chain fatty acid + CoA + ATP → a long-chain fatty acyl-CoA + diphosphate + AMP in the cytosol. Long-chain-fatty-acid--CoA ligase, encoded by SF1423.

long-chain fatty acid activation
- a long-chain fatty acid + CoA + ATP → a long-chain fatty acyl-CoA + diphosphate + AMP in the cytosol. Long-chain-fatty-acid--CoA ligase, encoded by SF1423.

sucrose degradation V (sucrose alpha-glucosidase)
- β-D-fructofuranose 1-phosphate ⇌ glycerone phosphate + D-glyceraldehyde in the cytosol. Fructose-bisphosphate aldolase class II, encoded by (SF2910) or (SF2159).
- D-glyceraldehyde 3-phosphate ⇌ glycerone phosphate in the cytosol. Triosephosphate isomerase, encoded by SF3997.

methylglyoxal degradation VI
- (R)-lactaldehyde + NADH + H+ → (R)-propane-1,2-diol + NAD+ in the cytosol. Lactaldehyde reductase, encoded by SF2813.

diethylphosphate degradation
- ethylphosphate + H2O → phosphate + ethanol in the cytosol. Alkaline phosphatase precursor, encoded by SF0230.

isopropylamine degradation
- γ-glutamyl-isopropylamide + dioxygen + NAD(P)H + H+ → N-(γ-L-glutamyl)-L-alaninol + H2O + NAD(P)+ in the cytosol. Ferredoxin-type protein napF, encoded by SF2292.

octaprenyl diphosphate biosynthesis
- (2E,6E)-farnesyl diphosphate + 5 isopentenyl diphosphate → all-trans-octaprenyl diphosphate + 5 diphosphate in the cytosol. Octaprenyl-diphosphate synthase, encoded by SF3227.

di-trans,poly-cis-undecaprenyl phosphate biosynthesis
- (2E,6E)-farnesyl diphosphate + 8 isopentenyl diphosphate → di-trans,octa-cis-undecaprenyl diphosphate + 8 diphosphate in the cytosol. Undecaprenyl pyrophosphate synthetase, encoded by SF0164.

menaquinol-7 biosynthesis
- S-adenosyl-L-methionine + demethylmenaquinol-7 → menaquinol-7 + S-adenosyl-L-homocysteine + H+ in the cytosol. Ubiquinone/menaquinone biosynthesis methyltransferase ubiE, encoded by SF3911.

menaquinol-6 biosynthesis
- S-adenosyl-L-methionine + demethylmenaquinol-6 → menaquinol-6 + S-adenosyl-L-homocysteine + H+ in the cytosol. Ubiquinone/menaquinone biosynthesis methyltransferase ubiE, encoded by SF3911.

ubiquinol-7 biosynthesis (eukaryotic)
- S-adenosyl-L-methionine + 3-demethylubiquinol-7 → H+ + ubiquinol-7 + S-adenosyl-L-homocysteine in the cytosol. 3-demethylubiquinone-7 3-O-methyltransferase, encoded by SF2312.

ubiquinol-7 biosynthesis (prokaryotic)
- S-adenosyl-L-methionine + 3-demethylubiquinol-7 → H+ + ubiquinol-7 + S-adenosyl-L-homocysteine in the cytosol. 3-demethylubiquinone-7 3-O-methyltransferase, encoded by SF2312.

ubiquinol-10 biosynthesis (eukaryotic)
- S-adenosyl-L-methionine + 3-demethylubiquinol-10 → H+ + ubiquinol-10 + S-adenosyl-L-homocysteine in the cytosol. 3-demethylubiquinone-9 3-methyltransferase, encoded by SF2312.

ubiquinol-10 biosynthesis (prokaryotic)
- S-adenosyl-L-methionine + 3-demethylubiquinol-10 → H+ + ubiquinol-10 + S-adenosyl-L-homocysteine in the cytosol. 3-demethylubiquinone-9 3-methyltransferase, encoded by SF2312.

dibenzothiophene desulfurization
- FMN + NADH + 2 H+ → FMNH2 + NAD+ in the cytosol. FMN reductase, encoded by SF0936.

oleate biosynthesis IV (anaerobic)
- a (3R)-3-hydroxydodecanoyl-[acp] → a (2E)-dodec-2-enoyl-[acp] + H2O in the cytosol. 3-hydroxydecanoyl-[acyl-carrier-protein] dehydratase, encoded by SF0954.

sphingosine and sphingosine-1-phosphate metabolism
- palmitate + CoA + ATP → diphosphate + AMP + palmitoyl-CoA in the cytosol. Long-chain-fatty-acid--CoA ligase, encoded by SF1423.

ceramide and sphingolipid recycling and degradation (yeast)
- palmitate + CoA + ATP → diphosphate + AMP + palmitoyl-CoA in the cytosol. Long-chain-fatty-acid--CoA ligase, encoded by SF1423.

stearate biosynthesis I (animals and fungi)
- palmitate + CoA + ATP → diphosphate + AMP + palmitoyl-CoA in the cytosol. Long-chain-fatty-acid--CoA ligase, encoded by SF1423.

linoleate biosynthesis II (animals)
- oleate + CoA + ATP → oleoyl-CoA + AMP + diphosphate in the cytosol. Long-chain-fatty-acid--CoA ligase, encoded by SF1423.

oleate biosynthesis I (plants)
- oleate + CoA + ATP → oleoyl-CoA + AMP + diphosphate in the cytosol. Long-chain-fatty-acid--CoA ligase, encoded by SF1423.

(5Z)-dodecenoate biosynthesis I
- a (3R)-3-hydroxydecanoyl-[acp] → a (2E)-dec-2-enoyl-[acp] + H2O in the cytosol. 3-hydroxydecanoyl-[acyl-carrier-protein] dehydratase, encoded by SF0954.

dimethylsulfoniopropanoate biosynthesis II (Spartina)
- H2O + NAD+ + dimethyl(3-oxopropyl)sulfanium → dimethylsulfoniopropanoate + NADH + 2 H+ in the cytosol. Putative betaine aldehyde dehydrogenase, encoded by (SF1774) or (SF4383).

dimethylsulfoniopropanoate biosynthesis I (Wollastonia)
- H2O + NAD+ + dimethyl(3-oxopropyl)sulfanium → dimethylsulfoniopropanoate + NADH + 2 H+ in the cytosol. Putative betaine aldehyde dehydrogenase, encoded by (SF1774) or (SF4383).

arsenate detoxification I
- arsenate + glutathione + a glutaredoxin dithiol + 2 H+ → arsenous acid + a [glutaredoxin]-glutathione disulfide + H2O in the cytosol. Arsenate reductase, encoded by SF3536.

arsenate detoxification III
- arsenate + glutathione + a glutaredoxin dithiol + 2 H+ → arsenous acid + a [glutaredoxin]-glutathione disulfide + H2O in the cytosol. Arsenate reductase, encoded by SF3536.

arsenic detoxification (yeast)
- arsenate + glutathione + a glutaredoxin dithiol + 2 H+ → arsenous acid + a [glutaredoxin]-glutathione disulfide + H2O in the cytosol. Arsenate reductase, encoded by SF3536.

arsenic detoxification (plants)
- arsenate + glutathione + a glutaredoxin dithiol + 2 H+ → arsenous acid + a [glutaredoxin]-glutathione disulfide + H2O in the cytosol. Arsenate reductase, encoded by SF3536.

3,5-dichlorocatechol degradation
- 2-chloro-cis-dienelactone + H2O → H+ + 2-chloromaleylacetate in the cytosol. Putative carboxymethylenebutenolidase, encoded by SF3908.

3-chlorocatechol degradation I (ortho)
- trans-dienelactone + H2O → H+ + 2-maleylacetate in the cytosol. Putative carboxymethylenebutenolidase, encoded by SF3908.

4,5-dichlorocatechol degradation
- 5-chloro-trans-dienelactone + H2O → 5-chloromaleylacetate + H+ in the cytosol. Putative carboxymethylenebutenolidase, encoded by SF3908.

3,4,6-trichlorocatechol degradation
- 2,5-dichloro-trans-dienelactone + H2O → 2,5-dichloromaleylacetate + H+ in the cytosol. Putative carboxymethylenebutenolidase, encoded by SF3908.

queuosine biosynthesis
- a guanine34 in tRNA + preQ1 → a 7-aminomethyl-7-deazaguanosine34 in tRNA + guanine in the cytosol. Queuine tRNA-ribosyltransferase, encoded by SF0343.
- S-adenosyl-L-methionine + a 7-aminomethyl-7-deazaguanosine34 in tRNA → an epoxyqueuosine34 in tRNA + adenine + L-methionine + H+ in the cytosol. S-adenosylmethionine:tRNA ribosyltransferase-isomerase, encoded by SF0342.

queuosine biosynthesis III (queuosine salvage)
- a guanine34 in tRNA + preQ1 → a 7-aminomethyl-7-deazaguanosine34 in tRNA + guanine in the cytosol. Queuine tRNA-ribosyltransferase, encoded by SF0343.
- S-adenosyl-L-methionine + a 7-aminomethyl-7-deazaguanosine34 in tRNA → an epoxyqueuosine34 in tRNA + adenine + L-methionine + H+ in the cytosol. S-adenosylmethionine:tRNA ribosyltransferase-isomerase, encoded by SF0342.

DIBOA-glucoside biosynthesis
- (1S,2R)-1-C-(indol-3-yl)glycerol 3-phosphate ⇌ indole + D-glyceraldehyde 3-phosphate in the cytosol. Tryptophan synthase, encoded by (SF1263) or (SF1264).

guanylyl molybdenum cofactor biosynthesis
- MoO2-molybdopterin cofactor + GTP + H+ → guanylyl molybdenum cofactor + diphosphate in the cytosol. Molybdopterin-guanine dinucleotide biosynthesis protein B, encoded by (SF3927) or (SF3928).

taurine degradation IV
- taurine + 2-oxoglutarate + dioxygen → H+ + sulfite + 2-aminoacetaldehyde + succinate + CO2 in the cytosol. Alpha-ketoglutarate-dependent taurine dioxygenase, encoded by SF0250.

L-alanine biosynthesis III
- L-cysteine + an [L-cysteine desulfurase]-L-cysteine → L-alanine + an [L-cysteine desulfurase]-S-sulfanyl-L-cysteine in the cytosol. Cysteine desulfurase, encoded by SF2577.

molybdopterin biosynthesis
- L-cysteine + an [L-cysteine desulfurase]-L-cysteine → L-alanine + an [L-cysteine desulfurase]-S-sulfanyl-L-cysteine in the cytosol. Cysteine desulfurase, encoded by SF2577.

tRNA-uridine 2-thiolation and selenation (bacteria)
- L-cysteine + an [L-cysteine desulfurase]-L-cysteine → L-alanine + an [L-cysteine desulfurase]-S-sulfanyl-L-cysteine in the cytosol. Cysteine desulfurase, encoded by SF2577.
- S-adenosyl-L-methionine + a 5-(aminomethyl)-2-thiouridine34 in tRNA → S-adenosyl-L-homocysteine + a 5-[(methylamino)methyl]-2-thiouridine34 in tRNA + H+ in the cytosol. tRNA (5-methylaminomethyl-2-thiouridylate)-methyltransferase, encoded by SF1152.

tRNA-uridine 2-thiolation (mammalian mitochondria)
- L-cysteine + an [L-cysteine desulfurase]-L-cysteine → L-alanine + an [L-cysteine desulfurase]-S-sulfanyl-L-cysteine in the cytosol. Cysteine desulfurase, encoded by SF2577.

tRNA-uridine 2-thiolation (yeast mitochondria)
- L-cysteine + an [L-cysteine desulfurase]-L-cysteine → L-alanine + an [L-cysteine desulfurase]-S-sulfanyl-L-cysteine in the cytosol. Cysteine desulfurase, encoded by SF2577.

tRNA-uridine 2-thiolation (cytoplasmic)
- L-cysteine + an [L-cysteine desulfurase]-L-cysteine → L-alanine + an [L-cysteine desulfurase]-S-sulfanyl-L-cysteine in the cytosol. Cysteine desulfurase, encoded by SF2577.

tRNA-uridine 2-thiolation (thermophilic bacteria)
- L-cysteine + an [L-cysteine desulfurase]-L-cysteine → L-alanine + an [L-cysteine desulfurase]-S-sulfanyl-L-cysteine in the cytosol. Cysteine desulfurase, encoded by SF2577.

methanol oxidation to carbon dioxide
- formate + an oxidized hydrogenase 3 → CO2 + a reduced hydrogenase 3 in the cytosol. Formate hydrogenlyase, encoded by (SF2740) or (SF2741) or (SF2739) or (SF2533) or (SF2738 and SF2530).

nitrate reduction VIII (dissimilatory)
- nitrate [cytosol] + 2 H+ [cytosol] + a menaquinol [cytosol] → nitrite [cytosol] + H2O [cytosol] + a menaquinone [cytosol] + 2 H+ [extracellular]. Respiratory nitrate reductase 2, encoded by (SF1228) or (SF1229) or (SF2290) or (SF1227) or (SF1230).

pyruvate fermentation to acetate VIII
- acetaldehyde + NADP+ + H2O → acetate + NADPH + 2 H+ in the cytosol. Aldehyde dehydrogenase B, encoded by SF3626.

hydrogen oxidation I (aerobic)
- H2 + an oxidized unknown electron carrier ⇌ a reduced unknown two electron carrier in the cytosol. Probable Ni/Fe-hydrogenase 1 B-type cytochrome subunit, encoded by SF0975.

GDP-D-glycero-alpha-D-manno-heptose biosynthesis
- D-sedoheptulose 7-phosphate → D-glycero-D-manno-heptose 7-phosphate in the cytosol. Phosphoheptose isomerase, encoded by SF0272.

candicidin biosynthesis
- acetyl-CoA + a [carboxyl-carrier protein dimer]-N6-carboxybiotinyl-L-lysine → malonyl-CoA + a [biotin carboxyl-carrier-protein dimer]-N6-biotinyl-L-lysine in the cytosol. Acetyl-coenzyme A carboxylase carboxyl transferase subunit beta, encoded by (SF3294) or (SF2392) or (SF0175).

guanosine nucleotides degradation III
- guanosine + phosphate ⇌ guanine + α-D-ribose-1-phosphate in the cytosol. Purine nucleoside phosphorylase, encoded by SF4416.
- xanthine + H2O + NAD+ ⇌ urate + NADH + H+ in the cytosol. Xanthine dehydrogenase, encoded by (SF2870) or (SF2868) or (SF2869).

muropeptide degradation
- L-alanyl-γ-D-glutamyl-meso-2,6-diaminopimeloyl-D-alanine + H2O → L-alanyl-γ-D-glutamyl-meso-diaminopimelate + D-alanine in the cytosol. Muramoyltetrapeptide carboxypeptidase, encoded by SF1182.

hydrogen to trimethylamine N-oxide electron transfer
- a menaquinone [cytosol] + 2 H+ [cytosol] + H2 [extracellular] ⇌ a menaquinol [cytosol] + 2 H+ [extracellular]. hydrogen:menaquinone oxidoreductase, encoded by (SF0975) or (SF3043) or (SF3041) or (SF3044) or (SF3042).

glycerol-3-phosphate to cytochrome bo oxidase electron transfer
- a ubiquinone + sn-glycerol 3-phosphate → an ubiquinol + glycerone phosphate in the cytosol. sn-glycerol 3-phosphate:ubiquinone oxidoreductase, encoded by (SF2324) or (SF2323) or (SF3448).
- dioxygen [cytosol] + 5 H+ [cytosol] + 2 an ubiquinol [cytosol] → 2 H2O [cytosol] + 2 a ubiquinone [cytosol] + 5 H+ [extracellular]. Cytochrome O ubiquinol oxidase protein cyoD, encoded by SF0370.

pyruvate to cytochrome bd oxidase electron transfer
- 2 an ubiquinol [cytosol] + dioxygen [cytosol] + 4 H+ [cytosol] → 2 a ubiquinone [cytosol] + 4 H+ [extracellular] + 2 H2O [cytosol]. Ubiquinol oxidase polypeptide I, encoded by (SF0981) or (SF0564) or (SF0563) or (SF0980).

NADH to cytochrome bd oxidase electron transfer II
- 2 an ubiquinol [cytosol] + dioxygen [cytosol] + 4 H+ [cytosol] → 2 a ubiquinone [cytosol] + 4 H+ [extracellular] + 2 H2O [cytosol]. Ubiquinol oxidase polypeptide I, encoded by (SF0981) or (SF0564) or (SF0563) or (SF0980).

succinate to cytochrome bd oxidase electron transfer
- 2 an ubiquinol [cytosol] + dioxygen [cytosol] + 4 H+ [cytosol] → 2 a ubiquinone [cytosol] + 4 H+ [extracellular] + 2 H2O [cytosol]. Ubiquinol oxidase polypeptide I, encoded by (SF0981) or (SF0564) or (SF0563) or (SF0980).
- a ubiquinone + succinate → an ubiquinol + fumarate in the cytosol. Succinate dehydrogenase flavoprotein subunit, encoded by (SF0576) or (SF0574) or (SF0573) or (SF4312) or (SF4311).

proline to cytochrome bo oxidase electron transfer
- dioxygen [cytosol] + 5 H+ [cytosol] + 2 an ubiquinol [cytosol] → 2 H2O [cytosol] + 2 a ubiquinone [cytosol] + 5 H+ [extracellular]. Cytochrome O ubiquinol oxidase protein cyoD, encoded by SF0370.

succinate to cytochrome bo oxidase electron transfer
- dioxygen [cytosol] + 5 H+ [cytosol] + 2 an ubiquinol [cytosol] → 2 H2O [cytosol] + 2 a ubiquinone [cytosol] + 5 H+ [extracellular]. Cytochrome O ubiquinol oxidase protein cyoD, encoded by SF0370.
- a ubiquinone + succinate → an ubiquinol + fumarate in the cytosol. Succinate dehydrogenase flavoprotein subunit, encoded by (SF0576) or (SF0574) or (SF0573) or (SF4312) or (SF4311).

D-lactate to cytochrome bo oxidase electron transfer
- dioxygen [cytosol] + 5 H+ [cytosol] + 2 an ubiquinol [cytosol] → 2 H2O [cytosol] + 2 a ubiquinone [cytosol] + 5 H+ [extracellular]. Cytochrome O ubiquinol oxidase protein cyoD, encoded by SF0370.

NADH to cytochrome bo oxidase electron transfer II
- dioxygen [cytosol] + 5 H+ [cytosol] + 2 an ubiquinol [cytosol] → 2 H2O [cytosol] + 2 a ubiquinone [cytosol] + 5 H+ [extracellular]. Cytochrome O ubiquinol oxidase protein cyoD, encoded by SF0370.

pyruvate to cytochrome bo oxidase electron transfer
- dioxygen [cytosol] + 5 H+ [cytosol] + 2 an ubiquinol [cytosol] → 2 H2O [cytosol] + 2 a ubiquinone [cytosol] + 5 H+ [extracellular]. Cytochrome O ubiquinol oxidase protein cyoD, encoded by SF0370.

oleate beta-oxidation (thioesterase-dependent, yeast)
- (3E,5Z)-tetradeca-3,5-dienoyl-CoA + H2O → H+ + (3E,5Z)-tetradecadienoate + CoA in the cytosol. Acyl-CoA thioesterase II, encoded by SF0397.

pseudouridine degradation
- D-ribofuranose 5-phosphate + uracil ⇌ pseudouridine 5'-phosphate + H2O in the cytosol. tRNA pseudouridine synthase B, encoded by (SF2653) or (SF0053) or (SF2394) or (SF3207) or (SF2270) or (SF1090).

cis-zeatin biosynthesis
- an adenosine37 in tRNA + prenyl diphosphate → N6-(3-methylbut-2-en-1-yl)-adenosine37 in tRNA + diphosphate in the cytosol. tRNA delta(2)-isopentenylpyrophosphate transferase, encoded by SF4326.

glucose degradation (oxidative)
- a ubiquinone [cytosol] + D-glucopyranose [extracellular] → an ubiquinol [cytosol] + D-glucono-1,5-lactone [extracellular]. Glucose dehydrogenase, encoded by SF0121.

alkylnitronates degradation
- nitrite + 3 NAD(P)H + 5 H+ → ammonium + 3 NAD(P)+ + 2 H2O in the cytosol. Nitrite reductase [NAD(P)H], encoded by (SF3384) or (SF3385).

chitobiose degradation
- N-monoacetylchitobiose 6'-phosphate + H2O → N-acetyl-D-glucosamine 6-phosphate + D-glucosamine in the cytosol. 6-phospho-beta-glucosidase bglA, encoded by (SF2887) or (SF1494).

nitrate reduction VIIIb (dissimilatory)
- an ubiquinol [cytosol] + 2 H+ [cytosol] + nitrate [cytosol] → a ubiquinone [cytosol] + 2 H+ [extracellular] + nitrite [cytosol] + H2O [cytosol]. Respiratory nitrate reductase 2, encoded by (SF1229) or (SF1228) or (SF2290) or (SF1227) or (SF1230).

glutathione-glutaredoxin redox reactions
- a protein with a disulfide bond + a glutaredoxin dithiol → a protein with reduced L-cysteine residues + an oxidized glutaredoxin in the cytosol. Glutaredoxin 2, encoded by (SF1070) or (SF3649).

theophylline degradation
- xanthine + H2O + NAD+ ⇌ urate + NADH + H+ in the cytosol. Xanthine dehydrogenase, encoded by (SF2870) or (SF2868) or (SF2869).

guanosine nucleotides degradation II
- xanthine + H2O + NAD+ ⇌ urate + NADH + H+ in the cytosol. Xanthine dehydrogenase, encoded by (SF2870) or (SF2868) or (SF2869).

caffeine degradation III (bacteria, via demethylation)
- xanthine + H2O + NAD+ ⇌ urate + NADH + H+ in the cytosol. Xanthine dehydrogenase, encoded by (SF2870) or (SF2868) or (SF2869).

guanosine nucleotides degradation I
- xanthine + H2O + NAD+ ⇌ urate + NADH + H+ in the cytosol. Xanthine dehydrogenase, encoded by (SF2870) or (SF2868) or (SF2869).

lipoate biosynthesis and incorporation I
- an octanoyl-[acp] + a [lipoyl-carrier protein]-L-lysine → a [lipoyl-carrier protein] N6-octanoyl-L-lysine + a soluble [acyl-carrier protein] + H+ in the cytosol. Lipoate-protein ligase B, encoded by SF0651.
- a [lipoyl-carrier protein] N6-octanoyl-L-lysine + 2 a reduced ferredoxin [iron-sulfur] cluster + 2 S-adenosyl-L-methionine + an [Fe-S] cluster scaffold protein carrying a [4Fe-4S]+2 cluster + 6 H+ → a [lipoyl-carrier protein]-N6-[(R)-dihydrolipoyl]-L-lysine + 2 5'-deoxyadenosine + 2 L-methionine + an [Fe-S] cluster scaffold protein + 2 S2- + 4 Fe2+ + 2 an oxidized ferredoxin [iron-sulfur] cluster in the cytosol. Lipoic acid synthetase, encoded by SF0653.

lipoate biosynthesis and incorporation II
- a [lipoyl-carrier protein] N6-octanoyl-L-lysine + 2 a reduced ferredoxin [iron-sulfur] cluster + 2 S-adenosyl-L-methionine + an [Fe-S] cluster scaffold protein carrying a [4Fe-4S]+2 cluster + 6 H+ → a [lipoyl-carrier protein]-N6-[(R)-dihydrolipoyl]-L-lysine + 2 5'-deoxyadenosine + 2 L-methionine + an [Fe-S] cluster scaffold protein + 2 S2- + 4 Fe2+ + 2 an oxidized ferredoxin [iron-sulfur] cluster in the cytosol. Lipoic acid synthetase, encoded by SF0653.

lipoate biosynthesis and incorporation III (Bacillus)
- a [lipoyl-carrier protein] N6-octanoyl-L-lysine + 2 a reduced ferredoxin [iron-sulfur] cluster + 2 S-adenosyl-L-methionine + an [Fe-S] cluster scaffold protein carrying a [4Fe-4S]+2 cluster + 6 H+ → a [lipoyl-carrier protein]-N6-[(R)-dihydrolipoyl]-L-lysine + 2 5'-deoxyadenosine + 2 L-methionine + an [Fe-S] cluster scaffold protein + 2 S2- + 4 Fe2+ + 2 an oxidized ferredoxin [iron-sulfur] cluster in the cytosol. Lipoic acid synthetase, encoded by SF0653.

succinate to plastoquinol oxidase
- succinate [extracellular] + a plastoquinone [cytosol] → fumarate [extracellular] + a plastoquinol [cytosol]. Succinate dehydrogenase flavoprotein subunit, encoded by (SF0574) or (SF4311) or (SF0573) or (SF4312).

succinate to chytochrome c oxidase via cytochrome c6
- succinate [extracellular] + a plastoquinone [cytosol] → fumarate [extracellular] + a plastoquinol [cytosol]. Succinate dehydrogenase flavoprotein subunit, encoded by (SF0574) or (SF4311) or (SF0573) or (SF4312).

succinate to cytochrome c oxidase via plastocyanin
- succinate [extracellular] + a plastoquinone [cytosol] → fumarate [extracellular] + a plastoquinol [cytosol]. Succinate dehydrogenase flavoprotein subunit, encoded by (SF0574) or (SF4311) or (SF0573) or (SF4312).

ubiquinol-6 biosynthesis from 4-aminobenzoate (yeast)
- S-adenosyl-L-methionine + 3-demethylubiquinol-6 → H+ + ubiquinol-6 + S-adenosyl-L-homocysteine in the cytosol. 3-demethylubiquinol-6 3-O-methyltransferase, encoded by SF2312.

ubiquinol-6 biosynthesis from 4-hydroxybenzoate (eukaryotic)
- S-adenosyl-L-methionine + 3-demethylubiquinol-6 → H+ + ubiquinol-6 + S-adenosyl-L-homocysteine in the cytosol. 3-demethylubiquinol-6 3-O-methyltransferase, encoded by SF2312.

ethanol degradation IV
- ethanol + hydrogen peroxide → 2 H2O + acetaldehyde in the cytosol. Catalase HPII, encoded by (SF4020) or (SF1496).

leukotriene biosynthesis
- leukotriene-C4 + a proteinogenic amino acid → an α-(γ-L-glutamyl)-L-amino acid + leukotriene-D4 in the cytosol. Gamma-glutamyltranspeptidase precursor, encoded by SF3464.

indole-3-acetate biosynthesis III (bacteria)
- (indol-3-yl)acetamide + H2O → (indol-3-yl)acetate + ammonium in the cytosol. Putative amidase, encoded by SF0655.

indole-3-acetate biosynthesis IV (bacteria)
- (indol-3-yl)acetamide + H2O → (indol-3-yl)acetate + ammonium in the cytosol. Putative amidase, encoded by SF0655.

indole-3-acetate biosynthesis II
- (indol-3-yl)acetamide + H2O → (indol-3-yl)acetate + ammonium in the cytosol. Putative amidase, encoded by SF0655.
- L-tryptophan + 2-oxoglutarate ⇌ (indol-3-yl)pyruvate + L-glutamate in the cytosol. Aspartate aminotransferase, encoded by (SF4151) or (SF0925).

L-methionine degradation I (to L-homocysteine)
- ATP + H2O + L-methionine → S-adenosyl-L-methionine + phosphate + diphosphate in the cytosol. S-adenosylmethionine synthetase, encoded by SF2933.

2'-deoxymugineic acid phytosiderophore biosynthesis
- ATP + H2O + L-methionine → S-adenosyl-L-methionine + phosphate + diphosphate in the cytosol. S-adenosylmethionine synthetase, encoded by SF2933.

ethylene biosynthesis I (plants)
- ATP + H2O + L-methionine → S-adenosyl-L-methionine + phosphate + diphosphate in the cytosol. S-adenosylmethionine synthetase, encoded by SF2933.

S-adenosyl-L-methionine biosynthesis
- ATP + H2O + L-methionine → S-adenosyl-L-methionine + phosphate + diphosphate in the cytosol. S-adenosylmethionine synthetase, encoded by SF2933.

spermidine biosynthesis I
- S-adenosyl-L-methionine + H+ → CO2 + S-adenosyl 3-(methylsulfanyl)propylamine in the cytosol. S-adenosylmethionine decarboxylase proenzyme, encoded by SF0117.
- putrescine + S-adenosyl 3-(methylsulfanyl)propylamine ⇌ H+ + spermidine + S-methyl-5'-thioadenosine in the cytosol. Spermidine synthase, encoded by SF0118.

spermine biosynthesis
- S-adenosyl-L-methionine + H+ → CO2 + S-adenosyl 3-(methylsulfanyl)propylamine in the cytosol. S-adenosylmethionine decarboxylase proenzyme, encoded by SF0117.

sedoheptulose bisphosphate bypass
- D-sedoheptulose 1,7-bisphosphate ⇌ glycerone phosphate + D-erythrose 4-phosphate in the cytosol. Fructose-bisphosphate aldolase class II, encoded by (SF2910) or (SF2159).

N-3-oxalyl-L-2,3-diaminopropanoate biosynthesis
- L-serine + acetyl-CoA → O-acetyl-L-serine + CoA in the cytosol. Serine acetyltransferase, encoded by SF3646.

D-cycloserine biosynthesis
- L-serine + acetyl-CoA → O-acetyl-L-serine + CoA in the cytosol. Serine acetyltransferase, encoded by SF3646.

L-cysteine biosynthesis VII (from S-sulfo-L-cysteine)
- L-serine + acetyl-CoA → O-acetyl-L-serine + CoA in the cytosol. Serine acetyltransferase, encoded by SF3646.
- O-acetyl-L-serine + thiosulfate ⇌ H+ + S-sulfo-L-cysteine + acetate in the cytosol. Cysteine synthase B, encoded by SF2476.

D-sorbitol degradation II
- D-sorbitol 6-phosphate + NAD+ ⇌ keto-D-fructose 6-phosphate + NADH + H+ in the cytosol. D-glucitol-6-phosphate dehydrogenase, encoded by (SF2728) or (SF4093).

L-sorbose degradation
- D-sorbitol 6-phosphate + NAD+ ⇌ keto-D-fructose 6-phosphate + NADH + H+ in the cytosol. D-glucitol-6-phosphate dehydrogenase, encoded by (SF2728) or (SF4093).

pyruvate fermentation to acetate VI
- succinate + CoA + ATP ⇌ succinyl-CoA + ADP + phosphate in the cytosol. Succinyl-CoA synthetase, encoded by (SF0569) or (SF0568) or (SF0568).

aerobic respiration II (cytochrome c) (yeast)
- a ubiquinone + succinate → an ubiquinol + fumarate in the cytosol. Succinate dehydrogenase flavoprotein subunit, encoded by (SF0576) or (SF0574) or (SF0573) or (SF4312) or (SF4311).

dissimilatory sulfate reduction I (to hydrogen sufide))
- H+ + ATP + sulfate ⇌ adenosine 5'-phosphosulfate + diphosphate in the cytosol. Sulfate adenylyltransferase, encoded by (SF2774) or (SF2775).

assimilatory sulfate reduction II
- H+ + ATP + sulfate ⇌ adenosine 5'-phosphosulfate + diphosphate in the cytosol. Sulfate adenylyltransferase, encoded by (SF2774) or (SF2775).

sulfite oxidation III
- H+ + ATP + sulfate ⇌ adenosine 5'-phosphosulfate + diphosphate in the cytosol. Sulfate adenylyltransferase, encoded by (SF2774) or (SF2775).

assimilatory sulfate reduction III
- H+ + ATP + sulfate ⇌ adenosine 5'-phosphosulfate + diphosphate in the cytosol. Sulfate adenylyltransferase, encoded by (SF2774) or (SF2775).
- sulfite + 3 NADPH + 5 H+ → hydrogen sulfide + 3 H2O + 3 NADP+ in the cytosol. Sulfite reductase [NADPH], encoded by (SF2779) or (SF2780).

ethylene biosynthesis III (microbes)
- 2 superoxide + 2 H+ → hydrogen peroxide + dioxygen in the cytosol. Superoxide dismutase [Cu-Zn] precursor, encoded by (SF1673) or (SF3985) or (SF1684).

lactose and galactose degradation I
- D-tagatofuranose 6-phosphate + ATP → H+ + D-tagatofuranose 1,6-bisphosphate + ADP in the cytosol. Putative tagatose 6-phosphate kinase agaZ, encoded by (SF3167) or (SF2157).
- D-tagatofuranose 1,6-bisphosphate → glycerone phosphate + D-glyceraldehyde 3-phosphate in the cytosol. Tagatose-bisphosphate aldolase gatY, encoded by (SF2158) or (SF2158).

thiamine salvage I
- thiamine phosphate + ATP → thiamine diphosphate + ADP in the cytosol. Thiamine-monophosphate kinase, encoded by SF0354.

thiamine diphosphate biosynthesis IV (eukaryotes)
- 4-methyl-5-(2-phosphooxyethyl)thiazole + 4-amino-2-methyl-5-(diphosphooxymethyl)pyrimidine + H+ → thiamine phosphate + diphosphate in the cytosol. Thiamine-phosphate pyrophosphorylase, encoded by SF4065.

acyl-CoA hydrolysis
- a 2,3,4-saturated fatty acyl CoA + H2O → a 2,3,4-saturated fatty acid + CoA + H+ in the cytosol. Acyl-CoA thioesterase II, encoded by SF0397.

thioredoxin pathway
- an oxidized thioredoxin + NADPH + H+ → a reduced thioredoxin + NADP+ in the cytosol. Thioredoxin reductase, encoded by SF0847.

thiosulfate disproportionation IV (rhodanese)
- thiosulfate + hydrogen cyanide → 2 H+ + sulfite + thiocyanate in the cytosol. Putative thiosulfate sulfurtransferase ynjE precursor, encoded by SF3447.

L-threonine degradation V
- L-threonine → ammonium + 2-oxobutanoate in the cytosol. L-serine dehydratase 1, encoded by (SF3847) or (SF3157) or (SF2811) or (SF1414) or (SF3152).

aminopropanol phosphate biosynthesis II
- L-threonine + NAD+ → L-2-amino-3-oxobutanoate + NADH + H+ in the cytosol. Threonine 3-dehydrogenase, encoded by SF3656.

L-threonine degradation III (to methylglyoxal)
- L-threonine + NAD+ → L-2-amino-3-oxobutanoate + NADH + H+ in the cytosol. Threonine 3-dehydrogenase, encoded by SF3656.

L-threonine degradation IV
- L-threonine ⇌ glycine + acetaldehyde in the cytosol. Low-specificity L-threonine aldolase, encoded by SF0825.

glycine biosynthesis IV
- L-threonine ⇌ glycine + acetaldehyde in the cytosol. Low-specificity L-threonine aldolase, encoded by SF0825.

trehalose biosynthesis I
- α,α-trehalose 6-phosphate + H2O → α,α-trehalose + phosphate in the cytosol. Trehalose-phosphatase, encoded by SF1944.

trehalose biosynthesis II
- α,α-trehalose 6-phosphate + H2O → α,α-trehalose + phosphate in the cytosol. Trehalose-phosphatase, encoded by SF1944.

trehalose biosynthesis III
- α,α-trehalose 6-phosphate + H2O → α,α-trehalose + phosphate in the cytosol. Trehalose-phosphatase, encoded by SF1944.

L-tryptophan degradation XIII (Stickland reaction)
- L-tryptophan + 2-oxoglutarate ⇌ (indol-3-yl)pyruvate + L-glutamate in the cytosol. Aspartate aminotransferase, encoded by (SF4151) or (SF0925).

indole-3-acetate biosynthesis VI (bacteria)
- L-tryptophan + 2-oxoglutarate ⇌ (indol-3-yl)pyruvate + L-glutamate in the cytosol. Aspartate aminotransferase, encoded by (SF4151) or (SF0925).

L-tryptophan degradation IV (via indole-3-lactate)
- L-tryptophan + 2-oxoglutarate ⇌ (indol-3-yl)pyruvate + L-glutamate in the cytosol. Aspartate aminotransferase, encoded by (SF4151) or (SF0925).

L-tryptophan degradation VIII (to tryptophol)
- L-tryptophan + 2-oxoglutarate ⇌ (indol-3-yl)pyruvate + L-glutamate in the cytosol. Aspartate aminotransferase, encoded by (SF4151) or (SF0925).

L-tyrosine degradation V (Stickland reaction)
- L-tyrosine + 2-oxoglutarate ⇌ 3-(4-hydroxyphenyl)pyruvate + L-glutamate in the cytosol. Aspartate aminotransferase, encoded by (SF4151) or (SF0925).

L-tyrosine degradation III
- L-tyrosine + 2-oxoglutarate ⇌ 3-(4-hydroxyphenyl)pyruvate + L-glutamate in the cytosol. Aspartate aminotransferase, encoded by (SF4151) or (SF0925).

rosmarinic acid biosynthesis I
- L-tyrosine + 2-oxoglutarate ⇌ 3-(4-hydroxyphenyl)pyruvate + L-glutamate in the cytosol. Aspartate aminotransferase, encoded by (SF4151) or (SF0925).

(S)-reticuline biosynthesis I
- L-tyrosine + 2-oxoglutarate ⇌ 3-(4-hydroxyphenyl)pyruvate + L-glutamate in the cytosol. Aspartate aminotransferase, encoded by (SF4151) or (SF0925).

L-tyrosine degradation I
- L-tyrosine + 2-oxoglutarate ⇌ 3-(4-hydroxyphenyl)pyruvate + L-glutamate in the cytosol. Aspartate aminotransferase, encoded by (SF4151) or (SF0925).

4-hydroxyphenylpyruvate biosynthesis
- L-tyrosine + 2-oxoglutarate ⇌ 3-(4-hydroxyphenyl)pyruvate + L-glutamate in the cytosol. Aspartate aminotransferase, encoded by (SF4151) or (SF0925).

L-tyrosine degradation IV (to 4-methylphenol)
- L-tyrosine + 2-oxoglutarate ⇌ 3-(4-hydroxyphenyl)pyruvate + L-glutamate in the cytosol. Aspartate aminotransferase, encoded by (SF4151) or (SF0925).

L-tyrosine degradation II
- L-tyrosine + 2-oxoglutarate ⇌ 3-(4-hydroxyphenyl)pyruvate + L-glutamate in the cytosol. Aspartate aminotransferase, encoded by (SF4151) or (SF0925).

atromentin biosynthesis
- L-tyrosine + 2-oxoglutarate ⇌ 3-(4-hydroxyphenyl)pyruvate + L-glutamate in the cytosol. Aspartate aminotransferase, encoded by (SF4151) or (SF0925).

4-hydroxybenzoate biosynthesis I (eukaryotes)
- L-tyrosine + 2-oxoglutarate ⇌ 3-(4-hydroxyphenyl)pyruvate + L-glutamate in the cytosol. Aspartate aminotransferase, encoded by (SF4151) or (SF0925).

L-tyrosine biosynthesis I
- L-tyrosine + 2-oxoglutarate ⇌ 3-(4-hydroxyphenyl)pyruvate + L-glutamate in the cytosol. Aspartate aminotransferase, encoded by (SF4151) or (SF0925).

UDP-N-acetyl-alpha-D-mannosaminouronate biosynthesis
- UDP-N-acetyl-α-D-glucosamine ⇌ UDP-N-acetyl-α-D-mannosamine in the cytosol. UDP-N-acetylglucosamine 2-epimerase, encoded by SF3860.
- UDP-N-acetyl-α-D-mannosamine + 2 NAD+ + H2O → UDP-N-acetyl-α-D-mannosaminuronate + 2 NADH + 3 H+ in the cytosol. UDP-N-acetyl-D-mannosamine dehydrogenase, encoded by SF3861.

colanic acid building blocks biosynthesis
- UDP-α-D-glucose ⇌ UDP-α-D-galactose in the cytosol. UDP-glucose 4-epimerase, encoded by SF0545.

superpathway of UDP-glucose-derived O-antigen building blocks biosynthesis
- UDP-α-D-glucose ⇌ UDP-α-D-galactose in the cytosol. UDP-glucose 4-epimerase, encoded by SF0545.

UDP-alpha-D-galactose biosynthesis
- UDP-α-D-glucose ⇌ UDP-α-D-galactose in the cytosol. UDP-glucose 4-epimerase, encoded by SF0545.

mycolyl-arabinogalactan-peptidoglycan complex biosynthesis
- UDP-α-D-glucose ⇌ UDP-α-D-galactose in the cytosol. UDP-glucose 4-epimerase, encoded by SF0545.

pyrimidine nucleobases salvage I
- 5-phospho-α-D-ribose 1-diphosphate + uracil → diphosphate + UMP in the cytosol. Uracil phosphoribosyltransferase, encoded by SF2542.

allantoin degradation to glyoxylate II
- 2 H+ + H2O + (S)-ureidoglycolate → 2 ammonium + CO2 + glyoxylate in the cytosol. Ureidoglycolate hydrolase, encoded by SF0444.

heme b biosynthesis IV (Gram-positive bacteria)
- uroporphyrinogen-III + 4 H+ → coproporphyrinogen III + 4 CO2 in the cytosol. Uroporphyrinogen decarboxylase, encoded by SF4069.

xanthine and xanthosine salvage
- xanthosine + phosphate → xanthine + α-D-ribose-1-phosphate in the cytosol. Purine nucleoside phosphorylase, encoded by SF4416.
- xanthine + 5-phospho-α-D-ribose 1-diphosphate → XMP + diphosphate in the cytosol. Xanthine-guanine phosphoribosyltransferase, encoded by SF0286.

xylitol degradation
- D-xylulose + ATP → H+ + D-xylulose 5-phosphate + ADP in the cytosol. Xylulose kinase, encoded by SF3608.

D-arabitol degradation
- D-xylulose + ATP → H+ + D-xylulose 5-phosphate + ADP in the cytosol. Xylulose kinase, encoded by SF3608.

D-xylose degradation I
- D-xylulose + ATP → H+ + D-xylulose 5-phosphate + ADP in the cytosol. Xylulose kinase, encoded by SF3608.